One subsystem of Path2Models BMID000000141664, a genome-scale metabolic model of Ruminococcus albus (strain ATCC 27210 / DSM 20455 / JCM 14654 / NCDO 2250 / 7): 26 reactions and 24 genes.
The model assigns no subsystems; reactions are grouped by the KEGG pathway of their KEGG reaction, so a group may be only a fragment of its pathway. Arrows are two-way because the pipeline did not curate directions.

reaction | equation | compartment | EC | gene rule | PMID
(S)-malate hydro-lyase (fumarate-forming) | H2O + fumarate(2-) ⇌ (S)-malate | intracellular | 4.2.1.2 | Rumal_0350 or Rumal_3058 | -
(S)-malate:NAD+ oxidoreductase (decarboxylating) | NAD(+) + (S)-malate ⇌ NADH(2-) + CO(2) + pyruvate | intracellular | 1.1.1.38, 1.1.1.39, 1.1.1.40, 4.1.1.3 | Rumal_0456 | -
ATP:oxaloacetate carboxy-lyase (transphosphorylating;phosphoenolpyruvate-forming) | CO(2) + ADP + phosphoenolpyruvate ⇌ ATP + oxaloacetate | intracellular | 4.1.1.49 | Rumal_1789 | -
oxaloacetate carboxy-lyase (pyruvate-forming) | H(+) + oxaloacetate ⇌ CO(2) + pyruvate | intracellular | 1.1.1.38, 1.1.1.40, 4.1.1.-, 4.1.1.3 | Rumal_0626 or Rumal_1190 | -
pyruvate:thiamin diphosphate acetaldehydetransferase (decarboxylating) | H(+) + H(+) + pyruvate + Thiamine diphosphate ⇌ CO(2) + 2-Hydroxyethyl-ThPP | intracellular | 1.2.4.1, 2.2.1.6, 4.1.1.1 | Rumal_0494 or Rumal_0496 or Rumal_0605 | -
pyruvate:ferredoxin 2-oxidoreductase (CoA-acetylating) | H(+) + CO(2) + reduced ferredoxin + acetyl-CoA(4-) ⇌ CoA + oxidized ferredoxin + pyruvate | intracellular | 1.2.7.-, 1.2.7.1 | Rumal_1173 or Rumal_0032 | -
ATP:pyruvate 2-O-phosphotransferase | pyruvate + ATP ⇌ H(+) + ADP + phosphoenolpyruvate | intracellular | 2.7.1.40 | Rumal_3948 | -
ATP:pyruvate,phosphate phosphotransferase | pyruvate + ATP + phosphate ⇌ H(+) + diphosphate(3-) + AMP + phosphoenolpyruvate | intracellular | 2.7.9.1 | Rumal_0315 | -
NTP:pyruvate O2-phosphotransferase | pyruvate + ribonucleoside triphosphate ⇌ ribonucleoside diphosphate + phosphoenolpyruvate | intracellular | 2.7.1.40 | Rumal_3948 | -
phosphate:oxaloacetate carboxy-lyase (adding phosphate;phosphoenolpyruvate-forming) | H(+) + oxaloacetate + phosphate ⇌ CO(2) + H2O + phosphoenolpyruvate | intracellular | 4.1.1.31 | Rumal_1789 | -
GTP:oxaloacetate carboxy-lyase (adding GTP;phosphoenolpyruvate-forming) | H(+) + oxaloacetate + GTP ⇌ CO(2) + GDP(2-) + phosphoenolpyruvate | intracellular | 4.1.1.32 | Rumal_1789 | -
ITP:oxaloacetate carboxy-lyase (adding ITP; phosphoenolpyruvate-forming) | H(+) + CO(2) + phosphoenolpyruvate + IDP ⇌ ITP(3-) + oxaloacetate | intracellular | 4.1.1.32, 4.1.1.49 | Rumal_1789 | -
Pyruvate:carbon-dioxide ligase (ADP-forming) | pyruvate + ATP + bicarbonate ⇌ H(+) + oxaloacetate + ADP + phosphate | intracellular | 6.4.1.1 | Rumal_0626 or Rumal_1190 | -
ATP:pyruvate,water phosphotransferase | H2O + pyruvate + ATP ⇌ 2 H(+) + AMP + phosphoenolpyruvate + phosphate | intracellular | 2.7.9.2 | Rumal_3948 | -
ATP:acetate adenylyltransferase | H(+) + acetate + ATP ⇌ diphosphate(3-) + acetyl AMP | intracellular | 6.2.1.1 | Rumal_1280 | -
acetyl adenylate:CoA acetyltransferase | H(+) + AMP + acetyl-CoA(4-) ⇌ CoA + acetyl AMP | intracellular | 6.2.1.1 | Rumal_1280 | -
diphosphate:acetate phosphotransferase | acetyl phosphate(2-) + phosphate ⇌ diphosphate(3-) + acetate | intracellular | 2.7.2.12 | Rumal_1651 | -
ATP:acetate phosphotransferase | acetyl phosphate(2-) + ADP ⇌ acetate + ATP | intracellular | 2.7.2.1, 2.7.2.15 | Rumal_1651 | -
Acetyl phosphate phosphohydrolase | H2O + acetyl phosphate(2-) ⇌ H(+) + acetate + phosphate | intracellular | 3.6.1.7 | Rumal_0936 | -
Acetate:CoA ligase (ADP-forming) | CoA + acetate + ATP ⇌ acetyl-CoA(4-) + ADP + phosphate | intracellular | 6.2.1.13 | Rumal_1280 | -
acetyl-CoA:3-methyl-2-oxobutanoate C-acetyltransferase (thioester-hydrolysing, carboxymethyl-forming) | H2O + acetyl-CoA(4-) + 3-methyl-2-oxobutanoate ⇌ H(+) + CoA + (2S)-2-isopropylmalate(2-) | intracellular | 2.3.3.13, 4.1.3.12 | Rumal_2096 | -
acetaldehyde:NAD+ oxidoreductase (CoA-acetylating) | H(+) + NADH(2-) + acetyl-CoA(4-) ⇌ CoA + acetaldehyde + NAD(+) | intracellular | 1.2.1.10 | Rumal_3401 | -
acetyl-CoA:phosphate acetyltransferase | CoA + acetyl phosphate(2-) ⇌ acetyl-CoA(4-) + phosphate | intracellular | 2.3.1.8 | Rumal_0279 | -
Acetyl-CoA:formate C-acetyltransferase | CoA + pyruvate ⇌ acetyl-CoA(4-) + formate | intracellular | 1.97.1.4, 2.3.1.54 | Rumal_1173 | -
Acetyl-CoA:carbon-dioxide ligase (ADP-forming) | H(+) + malonyl-CoA(5-) + ADP + phosphate ⇌ acetyl-CoA(4-) + ATP + bicarbonate | intracellular | 6.4.1.2 | Rumal_3145 or Rumal_3148 or Rumal_3149 or Rumal_3150 | -
(R)-S-Lactoylglutathione methylglyoxal-lyase (isomerizing) | methylglyoxal + glutathione ⇌ (R)-S-lactoylglutathionate(1-) | intracellular | 4.4.1.5 | Rumal_0374 | -

Subsystem: Pyruvate metabolism